One subsystem of AGORA2 Staphylococcus aureus ST228 10497, a genome-scale metabolic model of Staphylococcus aureus ST228 10497, version 2.01: 33 reactions and 26 genes.

reaction | equation | compartment | EC | gene rule | PMID
(S)-2-methylbutanoyl-CoA:enzyme N6-(dihydrolipoyl)lysine S-(2-methylbutanoyl)transferase | 2-methylbutanoyl-CoA(4-) + dihydrolipoamide ⇌ S-(2-Methylbutanoyl)-dihydrolipoamide + CoA | cytosol | 2.3.1.168 | Staphylococcus_aureus_ST228_10497__.RAST.CDS.1391 | -
3-methylbutanoyl-CoA:enzyme N6-(dihydrolipoyl)lysine | dihydrolipoamide + Isovaleryl-CoA ⇌ S-(2-Methylbutanoyl)-dihydrolipoamide + CoA | cytosol | 2.3.1.168 | Staphylococcus_aureus_ST228_10497__.RAST.CDS.1391 | -
LPAMMBT2 | 2-Methyl-1-hydroxybutyl-TPP + lipoamide ⇌ S-(2-Methylbutanoyl)-dihydrolipoamide + Thiamine diphosphate | cytosol | 1.2.4.4 | Staphylococcus_aureus_ST228_10497__.RAST.CDS.1393 and Staphylococcus_aureus_ST228_10497__.RAST.CDS.1392 | -
Branched-chain alpha-keto acid dehydrogenase, E1 component, beta subunit (EC 1.2.4.4) | 3-methyl-2-oxobutanoate + H+ + Thiamine diphosphate → 2-Methyl-1-hydroxypropyl-TPP + CO2 | cytosol | 1.2.4.4 | Staphylococcus_aureus_ST228_10497__.RAST.CDS.1393 and Staphylococcus_aureus_ST228_10497__.RAST.CDS.1392 | -
LPAMMPT | 2-Methyl-1-hydroxypropyl-TPP + lipoamide ⇌ S-(2-Methylpropanoyl)-dihydrolipoamide + Thiamine diphosphate | cytosol | 1.2.4.4 | Staphylococcus_aureus_ST228_10497__.RAST.CDS.1392 and Staphylococcus_aureus_ST228_10497__.RAST.CDS.1393 | -
2-methylpropanoyl-coa[c]:enzyme N6-(dihydrolipoyl)lysine | dihydrolipoamide + isobutyryl-CoA(4-) ⇌ S-(2-Methylpropanoyl)-dihydrolipoamide + CoA | cytosol | 2.3.1.168 | Staphylococcus_aureus_ST228_10497__.RAST.CDS.1391 | -
3 methyl 2 oxopentanoate decarboxylase | 3-methyl-2-oxopentanoate + H+ + Thiamine diphosphate → 2-Methyl-1-hydroxybutyl-TPP + CO2 | cytosol | 1.2.4.4 | Staphylococcus_aureus_ST228_10497__.RAST.CDS.1393 and Staphylococcus_aureus_ST228_10497__.RAST.CDS.1392 | -
4-methyl-2-oxopentanoate decarboxylase | 4-methyl-2-oxopentanoate + H+ + Thiamine diphosphate → 3-Methyl-1-hydroxybutyl-TPP + CO2 | cytosol | 1.2.4.4 | Staphylococcus_aureus_ST228_10497__.RAST.CDS.1392 and Staphylococcus_aureus_ST228_10497__.RAST.CDS.1393 | -
LPAMMBT | 3-Methyl-1-hydroxybutyl-TPP + lipoamide ⇌ S-(3-Methylbutanoyl)-dihydrolipoamide + Thiamine diphosphate | cytosol | 1.2.4.4 | Staphylococcus_aureus_ST228_10497__.RAST.CDS.1393 and Staphylococcus_aureus_ST228_10497__.RAST.CDS.1392 | -
(S)-2-Aceto-2-hydroxybutanoate pyruvate-lyase (carboxylating) | 2-Oxobutanoate + Hydroxy ethyl Thiamin diphosphate ⇌ (S)-2-Aceto-2-hydroxybutanoate + Thiamine diphosphate | cytosol | 2.2.1.6 | 1075077.3.1890_6.peg or 1075077.3.1891_7.peg | -
(S)-2-Aceto-2-hydroxybutanoate isomerase | (S)-2-Aceto-2-hydroxybutanoate ⇌ (R)-3-Hydroxy-3-methyl-2-oxopentanoate | cytosol | 1.1.1.86, 5.4.99.3 | Staphylococcus_aureus_ST228_10497__.RAST.CDS.1899 | -
(R)-2,3-Dihydroxy-3-methylpentanoate:NADP+ oxidoreductase | (R)-2,3-Dihydroxy-3-methylpentanoate + NADP+ ⇌ (R)-3-Hydroxy-3-methyl-2-oxopentanoate + H+ + NADPH | cytosol | 1.1.1.86 | Staphylococcus_aureus_ST228_10497__.RAST.CDS.1899 | -
ketol-acid reductoisomerase (2-Acetolactate) | (S)-2-Aceto-2-hydroxybutanoate + H+ + NADPH ⇌ (R)-2,3-Dihydroxy-3-methylpentanoate + NADP+ | cytosol | 1.1.1.86 | 1075077.3.1892.peg | -
Dihydroxy-acid dehydratase (2,3-dihydroxy-3-methylpentanoate) | (R)-2,3-Dihydroxy-3-methylpentanoate → 3-methyl-2-oxopentanoate + H2O | cytosol | 4.2.1.9 | 1075077.3.1889.peg | -
Isoleucine Transaminase | 2-Oxoglutarate + L-isoleucine ⇌ 3-methyl-2-oxopentanoate + L-glutamate | cytosol | 2.6.1.42 | 1075077.3.507_18.peg | -
Leucine Transaminase | 2-Oxoglutarate + L-leucine ⇌ 4-methyl-2-oxopentanoate + L-glutamate | cytosol | 2.6.1.42, 2.6.1.6, 2.6.1.67 | 1075077.3.507_18.peg | -
Valine Transaminase | 2-Oxoglutarate + L-valine ⇌ 3-methyl-2-oxobutanoate + L-glutamate | cytosol | 2.6.1.42, 2.6.1.6 | 1075077.3.507_18.peg | -
3-methyl-2-oxobutanoate synthase | 3-Carboxy-3-hydroxy-4-methylpentanoate + CoA + H+ ⇌ 3-methyl-2-oxobutanoate + Acetyl-CoA + H2O | cytosol | 2.3.3.13, 4.1.3.12 | 1075077.3.1893.peg | -
pyruvatethiamin diphosphate acetaldehydetransferase | H+ + Pyruvate + Thiamine diphosphate → CO2 + Hydroxy ethyl Thiamin diphosphate | cytosol | 2.2.1.6 | Staphylococcus_aureus_ST228_10497__.RAST.CDS.160 or (Staphylococcus_aureus_ST228_10497__.RAST.CDS.1897 and Staphylococcus_aureus_ST228_10497__.RAST.CDS.1898) or Staphylococcus_aureus_ST228_10497__.RAST.CDS.2054 or (Staphylococcus_aureus_ST228_10497__.RAST.CDS.958 and Staphylococcus_aureus_ST228_10497__.RAST.CDS.959) | -
2-Acetolactate pyruvate-lyase (carboxylating) | (S)-2-Acetolactate + Thiamine diphosphate ⇌ Hydroxy ethyl Thiamin diphosphate + Pyruvate | cytosol | 2.2.1.6 | 1075077.3.1890_6.peg or 1075077.3.1891_7.peg | -
Lipoamide synthase | S-Acetyldihydrolipoamide + Thiamine diphosphate → Hydroxy ethyl Thiamin diphosphate + lipoamide | cytosol | 1.2.4.1 | Staphylococcus_aureus_ST228_10497__.RAST.CDS.959 and Staphylococcus_aureus_ST228_10497__.RAST.CDS.958 | -
(S)-2-methylbutanoyl-CoA:oxygen 2,3-oxidoreductase | 2 2-methylbutanoyl-CoA(4-) + O2 → 2 2-methylcrotonoyl-CoA(4-) + 2 H2O | cytosol | 1.3.8.1 | Staphylococcus_aureus_ST228_10497__.RAST.CDS.147 or Staphylococcus_aureus_ST228_10497__.RAST.CDS.2134 | -
dihydroxy-acid dehydratase (2,3-dihydroxy-3-methylbutanoate) | (R)-2,3-Dihydroxy-3-methylbutanoate → 3-methyl-2-oxobutanoate + H2O | cytosol | 4.2.1.9 | 1075077.3.1889.peg | -
3 hydroxyisobutyrate dehydrogenase | 3-hydroxy-2-methylpropanoate + NAD+ → 2-methyl-3-oxopropanoate + H+ + NADH | cytosol | 1.1.1.31 | Staphylococcus_aureus_ST228_10497__.RAST.CDS.204 or Staphylococcus_aureus_ST228_10497__.RAST.CDS.2197 | -
(2R,3S)-3-methylmalate:NAD+ oxidoreductase | D-erythro-3-Methylmalate + NAD+ → 2-Oxobutanoate + CO2 + NADH | cytosol | - | 1075077.3.1894.peg | -
3-isopropylmalate dehydrogenase (EC 1.1.1.85) | 3-Carboxy-2-hydroxy-4-methylpentanoate + NAD+ ⇌ 3-Carboxy-4-methyl-2-oxopentanoate + H+ + NADH | cytosol | 1.1.1.85 | 1075077.3.1894.peg | -
2-Oxo-4-methyl-3-carboxypentanoate decarboxylation | 3-Carboxy-4-methyl-2-oxopentanoate + H+ → 4-methyl-2-oxopentanoate + CO2 | cytosol | 1.1.1.85 | - | -
3-isopropylmalate dehydratase | 3-Carboxy-2-hydroxy-4-methylpentanoate ⇌ 2-Isopropylmaleate + H2O | cytosol | 4.2.1.33 | 1075077.3.1895_15.peg or 1075077.3.1896_16.peg | -
2-isopropylmalate hydratase | 2-Isopropylmaleate + H2O ⇌ 3-Carboxy-3-hydroxy-4-methylpentanoate | cytosol | 4.2.1.33 | 1075077.3.1895_15.peg or 1075077.3.1896_16.peg | -
ketol-acid reductoisomerase (2,3-dihydroxy-3-methylbutanoate) | (R)-2,3-Dihydroxy-3-methylbutanoate + NADP+ ⇌ (S)-2-Acetolactate + H+ + NADPH | cytosol | 1.1.1.86 | 1075077.3.1892.peg | -
(S)-2-Acetolactate isomerase | (S)-2-Acetolactate ⇌ 2-Oxo-3-hydroxyisovalerate | cytosol | 5.4.99.3, 1.1.1.86 | 1075077.3.1892.peg | -
ketol-acid reductoisomerase (2,3-dihydroxy-3-methylbutanoate) | (R)-2,3-Dihydroxy-3-methylbutanoate + NADP+ ⇌ 2-Oxo-3-hydroxyisovalerate + H+ + NADPH | cytosol | 1.1.1.86 | 1075077.3.1892.peg | -
2-Methylacetyl-CoA thiolase | 2-methylacetoacetyl-CoA(4-) + CoA → Acetyl-CoA + Propanoyl-CoA | cytosol | 2.3.1.16 | Staphylococcus_aureus_ST228_10497__.RAST.CDS.203 or Staphylococcus_aureus_ST228_10497__.RAST.CDS.529 or Staphylococcus_aureus_ST228_10497__.RAST.CDS.326 | -

Genes: Staphylococcus_aureus_ST228_10497__.RAST.CDS.1899, Staphylococcus_aureus_ST228_10497__.RAST.CDS.1391, Staphylococcus_aureus_ST228_10497__.RAST.CDS.1393, Staphylococcus_aureus_ST228_10497__.RAST.CDS.1392, 1075077.3.1893.peg, 1075077.3.1890_6.peg, 1075077.3.1891_7.peg, Staphylococcus_aureus_ST228_10497__.RAST.CDS.160, Staphylococcus_aureus_ST228_10497__.RAST.CDS.1897, Staphylococcus_aureus_ST228_10497__.RAST.CDS.1898, Staphylococcus_aureus_ST228_10497__.RAST.CDS.2054, Staphylococcus_aureus_ST228_10497__.RAST.CDS.958, Staphylococcus_aureus_ST228_10497__.RAST.CDS.959, Staphylococcus_aureus_ST228_10497__.RAST.CDS.147, Staphylococcus_aureus_ST228_10497__.RAST.CDS.2134, 1075077.3.1892.peg, 1075077.3.1889.peg, Staphylococcus_aureus_ST228_10497__.RAST.CDS.204, Staphylococcus_aureus_ST228_10497__.RAST.CDS.2197, 1075077.3.507_18.peg, 1075077.3.1894.peg, 1075077.3.1895_15.peg, 1075077.3.1896_16.peg, Staphylococcus_aureus_ST228_10497__.RAST.CDS.203, Staphylococcus_aureus_ST228_10497__.RAST.CDS.529, Staphylococcus_aureus_ST228_10497__.RAST.CDS.326

Subsystem: Valine, leucine, and isoleucine metabolism